Starch and sucrose metabolism in Homo sapiens
Subsystem of ecModel (SysBioChalmers/EnzymeConstrained_humanModels), a genome-scale metabolic model of Homo sapiens. It holds 40 reactions and 29 genes.
The model file names no subsystems; reactions are grouped by the subsystem or pathway that their identifiers have in BiGG, VMH, KEGG or MetaCyc, so a group may be only a fragment of its pathway.

1. (No1) (HMR_4122No1)
   H2O [cytosol] + 2 NAD+ [cytosol] + UDP-glucose [cytosol] + 0.000126263 prot_O60701 [extracellular] => 2 H+ [cytosol] + 2 NADH [cytosol] + UDP-glucuronate [cytosol]
   Genes: UGDH

2. (arm) (arm_HMR_4837)
   H2O + trehalose => pmet_HMR_4837  (extracellular)
   Genes: TREH or PGGHG

3. (arm) (arm_HMR_5395)
   glycogenin + 8 UDP-glucose => pmet_HMR_5395  (cytosol)
   Genes: GYG2 or GYG1

4. (arm) (arm_HMR_5396)
   glycogenin G8 + 3 UDP-glucose => pmet_HMR_5396  (cytosol)
   Genes: GYG2 or GYS1 or GYG1

5. (arm) (arm_HMR_9727)
   UDP-glucose => pmet_HMR_9727  (cytosol)
   Genes: GYS1 or PPP1R3C or PPP1R3B

6. (No1) (HMR_5397No1)
   glycogenin G11 [cytosol] + 2.77778e-07 prot_Q04446 [extracellular] => glycogenin G4G7 [cytosol]
   Genes: GBE1

7. (arm) (arm_HMR_5398)
   glycogenin G4G7 + 3 Pi => pmet_HMR_5398  (cytosol)
   Genes: PYGM or PYGL or PYGB

8. (No1) (HMR_5399No1)
   glycogenin G4G4 [cytosol] + 1.08085e-07 prot_P35573 [extracellular] => glycogenin G7G1 [cytosol]
   Genes: AGL

9. (No1) (HMR_5400No1)
   glycogenin G7G1 [cytosol] + H2O [cytosol] + 1.08085e-07 prot_P35573 [extracellular] => glucose [cytosol] + glycogenin G7 [cytosol]
   Genes: AGL

10. (arm) (arm_HMR_5401)
   glycogenin G7 + 7 Pi => pmet_HMR_5401  (cytosol)
   Genes: PYGM or PYGL or PYGB

11. Glycogen Phosphorylase (Amyls -> Glc-D) (arm) (arm_GLPASE2)
   glycogenin G7 + 7 H2O => pmet_GLPASE2  (cytosol)
   Genes: PYGM or PYGL or PYGB

12. (arm) (arm_HMR_8568)
   H2O + maltodecaose => pmet_HMR_8568  (cytosol)
   Genes: AMY1B or AMY1C or AMY1A or AMY2B or AMY2A

13. (arm) (arm_HMR_8569)
   H2O + maltodecaose => pmet_HMR_8569  (extracellular)
   Genes: AMY1B or AMY1C or AMY1A or AMY2B or AMY2A

14. (arm) (arm_HMR_8570)
   2 H2O + maltononaose => pmet_HMR_8570  (cytosol)
   Genes: AMY1B or AMY1C or AMY1A or AMY2B or AMY2A

15. (arm) (arm_HMR_8571)
   2 H2O + maltononaose => pmet_HMR_8571  (extracellular)
   Genes: AMY1B or AMY1C or AMY1A or AMY2B or AMY2A

16. (arm) (arm_HMR_8572)
   H2O + maltoheptaose => pmet_HMR_8572  (cytosol)
   Genes: AMY1B or AMY1C or AMY1A or AMY2B or AMY2A

17. (arm) (arm_HMR_8573)
   H2O + maltoheptaose => pmet_HMR_8573  (extracellular)
   Genes: AMY1B or AMY1C or AMY1A or AMY2B or AMY2A

18. (arm) (arm_HMR_8574)
   H2O + maltohexaose => pmet_HMR_8574  (cytosol)
   Genes: AMY1B or AMY1C or AMY1A or AMY2B or AMY2A

19. (arm) (arm_HMR_8575)
   H2O + maltohexaose => pmet_HMR_8575  (extracellular)
   Genes: AMY1B or AMY1C or AMY1A or AMY2B or AMY2A

20. (arm) (arm_HMR_8576)
   H2O + maltopentaose => pmet_HMR_8576  (cytosol)
   Genes: AMY1B or AMY1C or AMY1A or AMY2B or AMY2A

21. (arm) (arm_HMR_8577)
   H2O + maltopentaose => pmet_HMR_8577  (extracellular)
   Genes: AMY1B or AMY1C or AMY1A or AMY2B or AMY2A

22. (arm) (arm_HMR_8578)
   H2O + maltotetraose => pmet_HMR_8578  (cytosol)
   Genes: AMY1B or AMY1C or AMY1A or AMY2B or AMY2A

23. (arm) (arm_HMR_8579)
   H2O + maltotetraose => pmet_HMR_8579  (extracellular)
   Genes: AMY1B or AMY1C or AMY1A or AMY2B or AMY2A

24. (arm) (arm_HMR_8581)
   H2O + maltotriose => pmet_HMR_8581  (extracellular)
   Genes: AMY1B or AMY1C or AMY1A or AMY2B or AMY2A

25. (arm) (arm_HMR_8591)
   H2O + maltotriose => pmet_HMR_8591  (cytosol)
   Genes: GANC or MGAM

26. (No1) (HMR_8592No1)
   H2O [lysosome] + maltotriose [lysosome] + 1.04428e-05 prot_P10253 [extracellular] => glucose [lysosome] + maltose [lysosome]
   Genes: GAA

27. (No1) (HMR_8589No1)
   H2O [lysosome] + maltose [lysosome] + 1.26263e-05 prot_P10253 [extracellular] => 2 glucose [lysosome]
   Genes: GAA

28. (arm) (arm_HMR_8580)
   H2O + maltotriose => pmet_HMR_8580  (cytosol)
   Genes: AMY1B or AMY1C or AMY1A or AMY2B or AMY2A

29. (arm) (arm_HMR_8582)
   H2O + maltose => pmet_HMR_8582  (cytosol)
   Genes: AMY1B or AMY1C or AMY1A or AMY2B or AMY2A

30. (arm) (arm_HMR_8587)
   H2O + maltose => pmet_HMR_8587  (cytosol)
   Genes: GANC or MGAM

31. (No1) (HMR_8583No1)
   8 H2O + starch structure 1 + 3.47222e-06 prot_O43451 => 8 glucose + starch structure 2  (extracellular)
   Genes: MGAM

32. (No1) (HMR_8585No1)
   1,3-bisphospho-D-glycerate [cytosol] + glucose-1-phosphate [cytosol] + 2.35007e-07 prot_Q6PCE3 [extracellular] => 3-phospho-D-glycerate [cytosol] + glucose-1,6-bisphosphate [cytosol]
   Genes: PGM2L1

33. Alpha-Amylase, Extracellular (Glygn2 -> Glygn4) (arm) (arm_AMY2e)
   8 H2O + glycogenin G4G7 => pmet_AMY2e  (extracellular)
   Genes: SLC7A9 or SLC3A1 or SLC3A2 or AMY1B or AMY1C or AMY1A or AMY2B or AMY2A

34. Glycogenin Self-Glucosylation (arm) (arm_GGNG)
   8 UDP-glucose + Tyr-194 Of Apo-Glycogenin Protein (Primer For Glycogen Synthesis) => pmet_GGNG  (cytosol)
   Genes: GYG2 or GYS1 or GYG1

35. Glycogen Debranching Enzyme (No1) (GLDBRANNo1)
   glycogenin G4G4 [cytosol] + H2O [cytosol] + 1.08085e-07 prot_P35573 [extracellular] => glucose [cytosol] + glycogenin G7 [cytosol]
   Genes: AGL

36. Oligo-1, 6-Glucosidase (Glygn4 -> Glygn5), Extracellular (No1) (O16G1eNo1)
   H2O + Glycogen, Structure 4 (Glycogenin-1,6-{2[1,4-Glc], [1,4-Glc]}) + 2.02758e-06 prot_P14410 => glucose + Glycogen, Structure 5 (Glycogenin-2[1,4-Glc])  (extracellular)
   Genes: SI

37. Glucoamylase, Extracellular (Glygn5 -> Malt) (No1) (GAMYeNo1)
   H2O + Glycogen, Structure 5 (Glycogenin-2[1,4-Glc]) + 3.47222e-06 prot_O43451 => maltose + Tyr-194 Of Apo-Glycogenin Protein (Primer For Glycogen Synthesis)  (extracellular)
   Genes: MGAM

38. (arm) (arm_HMR_3989)
   H2O + maltose => pmet_HMR_3989  (extracellular)
   Genes: CAPN3 or GAA or GANC or MGAM

39. Alpha, Alpha-Trehalase (arm) (arm_TREH)
   H2O + trehalose => pmet_TREH  (cytosol)
   Genes: TREH or PGGHG

40. UDPglucose Pyrophosphohydrolase (arm) (arm_r0093)
   H2O + UDP-glucose => pmet_r0093  (extracellular)
   Genes: ENPP3 or ENPP1